One subsystem of The Consensus Genome-Scale Metabolic Model of Yeast (hongzhonglu/digital_cell_course), a genome-scale metabolic model of Saccharomyces cerevisiae S288C: 10 reactions and 53 genes.

reaction | equation | compartment | EC | gene rule | PMID
ATP synthase | ADP [mitochondrion] + 3 H+ [cytoplasm] + phosphate [mitochondrion] -> ATP [mitochondrion] + 2 H+ [mitochondrion] + H2O [mitochondrion] | several | 3.6.3.14 | ATP8 [Q0080] and ATP6 [Q0085] and OLI1 [Q0130] and ATP1 [YBL099W] and ATP3 [YBR039W] and ATP16 [YDL004W] and ATP5 [YDR298C] and ATP17 [YDR377W] and ATP2 [YJR121W] and ATP7 [YKL016C] and ATP14 [YLR295C] and ATP18 [YML081C-A] and ATP4 [YPL078C] and ATP15 [YPL271W] and TIM11 [YDR322C-A] and ATP20 [YPR020W] and ATP19 [YOL077W-A] | 6223276, 10576729
inorganic diphosphatase | diphosphate + H2O -> H+ + 2 phosphate | cytoplasm | 3.6.1.1 | IPP1 [YBR011C] | 8224193
NADH dehydrogenase, cytosolic/mitochondrial | H+ [cytoplasm] + NADH [cytoplasm] + ubiquinone-6 [mitochondrion] -> NAD [cytoplasm] + ubiquinol-6 [mitochondrion] | several | 1.6.5.9 | NDE2 [YDL085W] or NDE1 [YMR145C] | 9733747
polyphosphate phosphohydrolase, v | H2O + polyphosphate <-> H+ + 2 phosphate | vacuole | 3.6.1.10, 3.6.1.11 | PPX1 [YHR201C] or PPN1 [YDR452W] | -
polyphosphate phosphohydrolase, m | H2O + polyphosphate <-> H+ + 2 phosphate | mitochondrion | 3.6.1.10, 3.6.1.11 | PPX1 [YHR201C] or PPN1 [YDR452W] | -
polyphosphate phosphohydrolase, n | H2O + polyphosphate <-> H+ + 2 phosphate | nucleus | 3.6.1.10, 3.6.1.11 | PPX1 [YHR201C] or PPN1 [YDR452W] | -
ferrocytochrome-c:hydrogen-peroxide oxidoreductase | 2 ferrocytochrome c + hydrogen peroxide -> 2 ferricytochrome c + 2 H2O | mitochondrion | 1.11.1.5 | (CYC7 [YEL039C] and CCP1 [YKR066C]) or (CYC1 [YJR048W] and CCP1 [YKR066C]) | -
ubiquinol:ferricytochrome c reductase | 2 ferricytochrome c [mitochondrion] + 1.266 H+ [mitochondrion] + ubiquinol-6 [mitochondrion] -> 2 ferrocytochrome c [mitochondrion] + 2.532 H+ [cytoplasm] + ubiquinone-6 [mitochondrion] | several | 1.10.2.2 | (COB [Q0105] and COR1 [YBL045C] and QCR7 [YDR529C] and RIP1 [YEL024W] and CYC7 [YEL039C] and QCR6 [YFR033C] and QCR9 [YGR183C] and QCR10 [YHR001W-A] and QCR8 [YJL166W] and CYT1 [YOR065W] and QCR2 [YPR191W]) or (COB [Q0105] and COR1 [YBL045C] and QCR7 [YDR529C] and RIP1 [YEL024W] and QCR6 [YFR033C] and QCR9 [YGR183C] and QCR10 [YHR001W-A] and QCR8 [YJL166W] and CYC1 [YJR048W] and CYT1 [YOR065W] and QCR2 [YPR191W]) | -
ferrocytochrome-c:oxygen oxidoreductase | ferrocytochrome c [mitochondrion] + 1.266 H+ [mitochondrion] + 0.25 oxygen [mitochondrion] -> ferricytochrome c [mitochondrion] + 0.633 H+ [cytoplasm] + 0.5 H2O [mitochondrion] | several | 1.9.3.1 | (COX1 [Q0045] and COX2 [Q0250] and COX3 [Q0275] and COX9 [YDL067C] and CYC7 [YEL039C] and COX4 [YGL187C] and COX13 [YGL191W] and COX6 [YHR051W] and COX5B [YIL111W] and COX12 [YLR038C] and COX8 [YLR395C] and COX7 [YMR256C]) or (COX1 [Q0045] and COX2 [Q0250] and COX3 [Q0275] and COX9 [YDL067C] and CYC7 [YEL039C] and COX4 [YGL187C] and COX13 [YGL191W] and COX6 [YHR051W] and COX12 [YLR038C] and COX8 [YLR395C] and COX7 [YMR256C] and COX5A [YNL052W]) or (COX1 [Q0045] and COX2 [Q0250] and COX3 [Q0275] and COX9 [YDL067C] and COX4 [YGL187C] and COX13 [YGL191W] and COX6 [YHR051W] and COX5B [YIL111W] and CYC1 [YJR048W] and COX12 [YLR038C] and COX8 [YLR395C] and COX7 [YMR256C]) or (COX1 [Q0045] and COX2 [Q0250] and COX3 [Q0275] and COX9 [YDL067C] and COX4 [YGL187C] and COX13 [YGL191W] and COX6 [YHR051W] and CYC1 [YJR048W] and COX12 [YLR038C] and COX8 [YLR395C] and COX7 [YMR256C] and COX5A [YNL052W]) or (COX1 [Q0045] and COX2 [Q0250] and COX3 [Q0275] and COX9 [YDL067C] and COX23 [YHR116W] and COX20 [YDR231C] and COX18 [YGR062C] and COX16 [YJL003W] and COX11 [YPL132W] and COX19 [YLL018C-A]) | 21964735
thiosulfate:ferricytochrome-c oxidoreductase | 2 ferricytochrome c [mitochondrion] + 2 thiosulfate [cytoplasm] <-> 2 ferrocytochrome c [mitochondrion] + tetrathionate [cytoplasm] | several | 1.8.2.2 | - | -

Genes: ATP8, ATP6, OLI1, ATP1, ATP3, ATP16, ATP5, ATP17, ATP2, ATP7, ATP14, ATP18, ATP4, ATP15, TIM11, ATP20, ATP19, CYC7, CCP1, CYC1, COX1, COX2, COX3, COX9, COX4, COX13, COX6, COX5B, COX12, COX8, COX7, COX5A, COX23, COX20, COX18, COX16, COX11, COX19, COB, COR1, QCR7, RIP1, QCR6, QCR9, QCR10, QCR8, CYT1, QCR2, IPP1, NDE2, NDE1, PPX1, PPN1

Subsystem: Oxidative phosphorylation